# Cardiolipin Biosynthesis CL(18:1(11Z)/18:3(6Z,9Z,12Z)/20:3(5Z,8Z,11Z)/20:3(8Z,11Z,14Z)) (SMP0085154, PW086172)

Organism: Caenorhabditis elegans
Category: Metabolic

## Description
Cardiolipin (CL) is an important component of the inner mitochondrial membrane where it constitutes about 20% of the total lipid composition. It is essential for the optimal function of numerous enzymes that are involved in mitochondrial energy metabolism (Wikipedia). Cardiolipin biosynthesis occurs mainly in the mitochondria, but there also exists an alternative synthesis route for CDP-diacylglycerol that takes place in the endoplasmic reticulum. This second route may supplement this pathway. All membrane-localized enzymes are coloured dark green in the image. First, dihydroxyacetone phosphate (or glycerone phosphate) from glycolysis is used by the cytosolic enzyme glycerol-3-phosphate dehydrogenase [NAD(+)] to synthesize sn-glycerol 3-phosphate. Second, the mitochondrial outer membrane enzyme glycerol-3-phosphate acyltransferase esterifies an acyl-group to the sn-1 position of sn-glycerol 3-phosphate to form 1-acyl-sn-glycerol 3-phosphate (lysophosphatidic acid or LPA). Third, the enzyme 1-acyl-sn-glycerol-3-phosphate acyltransferase converts LPA into phosphatidic acid (PA or 1,2-diacyl-sn-glycerol 3-phosphate) by esterifying an acyl-group to the sn-2 position of the glycerol backbone. PA is then transferred to the inner mitochondrial membrane to continue cardiolipin synthesis. Fourth, magnesium-dependent phosphatidate cytidylyltransferase catalyzes the conversion of PA into CDP-diacylglycerol. Fifth, CDP-diacylglycerol--glycerol-3-phosphate 3-phosphatidyltransferase synthesizes phosphatidylglycerophosphate (PGP). Sixth, phosphatidylglycerophosphatase and protein-tyrosine phosphatase dephosphorylates PGP to form phosphatidylglycerol (PG). Last, cardiolipin synthase catalyzes the synthesis of cardiolipin by transferring a phosphatidyl group from a second CDP-diacylglycerol to PG.

## Proteins
Probable glycerol-3-phosphate dehydrogenase 2 (gpdh-2, P34517); Probable cardiolipin synthase (CMP-forming) (crls-1, O01916); Uncharacterized protein (F13D11.3, Q19388); CDP-diacylglycerol--glycerol-3-phosphate 3-phosphatidyltransferase (pgs-1, Q9BL79); Phosphatidate cytidylyltransferase (cdgs-1, P53439); Putative 1-acyl-sn-glycerol-3-phosphate acyltransferase acl-1 (acl-1, Q93841); Probable glycerol-3-phosphate acyltransferase, mitochondrial (acl-6, Q22949)

## Metabolites
CDP-DG(18:1(11Z)/18:3(6Z,9Z,12Z)); CDP-DG(20:3(5Z,8Z,11Z)/20:3(8Z,11Z,14Z)); CL(18:1(11Z)/18:3(6Z,9Z,12Z)/20:3(5Z,8Z,11Z)/20:3(8Z,11Z,14Z)); Coenzyme A; Cytidine monophosphate; Cytidine triphosphate; Dihydroxyacetone phosphate; Glycerol 3-phosphate; Hydrogen Ion; LPA(18:1(11Z)/0:0); NAD; NADH; PA(18:1(11Z)/18:3(6Z,9Z,12Z)); PG(18:1(11Z)/18:3(6Z,9Z,12Z)); PGP(18:1(11Z)/18:3(6Z,9Z,12Z)); Phosphate; Pyrophosphate; Water; cis-Vaccenoyl-CoA; gamma-Linolenoyl-CoA

## Reactions
1. NADH + Dihydroxyacetone phosphate + Hydrogen Ion => NAD + Glycerol 3-phosphate; catalyst: Glycerol-3-phosphate dehydrogenase [NAD(+)], cytoplasmic (gpdh-2)
2. Glycerol 3-phosphate + cis-Vaccenoyl-CoA => Coenzyme A + LPA(18:1(11Z)/0:0); catalyst: Probable glycerol-3-phosphate acyltransferase, mitochondrial (acl-6)
3. gamma-Linolenoyl-CoA + LPA(18:1(11Z)/0:0) => Coenzyme A + PA(18:1(11Z)/18:3(6Z,9Z,12Z)); catalyst: Putative 1-acyl-sn-glycerol-3-phosphate acyltransferase acl-1 (acl-1)
4. Transport: PA(18:1(11Z)/18:3(6Z,9Z,12Z)) [Mitochondrial Outer Membrane] => PA(18:1(11Z)/18:3(6Z,9Z,12Z)) [Mitochondrial Inner Membrane]
5. PA(18:1(11Z)/18:3(6Z,9Z,12Z)) + Cytidine triphosphate => Pyrophosphate + CDP-DG(18:1(11Z)/18:3(6Z,9Z,12Z)); catalyst: Phosphatidate cytidylyltransferase (cdgs-1); EC 2.7.7.41
6. CDP-DG(18:1(11Z)/18:3(6Z,9Z,12Z)) + Glycerol 3-phosphate => PGP(18:1(11Z)/18:3(6Z,9Z,12Z)) + Cytidine monophosphate; catalyst: CDP-diacylglycerol--glycerol-3-phosphate 3-phosphatidyltransferase (pgs-1); EC 2.7.8.5
7. PGP(18:1(11Z)/18:3(6Z,9Z,12Z)) + Water => PG(18:1(11Z)/18:3(6Z,9Z,12Z)) + Phosphate; catalyst: Uncharacterized protein (F13D11.3)
8. CDP-DG(20:3(5Z,8Z,11Z)/20:3(8Z,11Z,14Z)) + PG(18:1(11Z)/18:3(6Z,9Z,12Z)) => Cytidine monophosphate + CL(18:1(11Z)/18:3(6Z,9Z,12Z)/20:3(5Z,8Z,11Z)/20:3(8Z,11Z,14Z)); catalyst: Probable cardiolipin synthase (CMP-forming) (crls-1)

## Linked pathways
Glycolysis via Dihydroxyacetone phosphate